One subsystem of v4.1.2 (Halion1/dFBA-Y.lipo), a genome-scale metabolic model of Yarrowia lipolytica: 46 reactions and 30 genes.

reaction | equation | compartment | EC | gene rule | PMID
CDP-diacylglycerol synthase | CTP + H+ + phosphatidate <=> diphosphate + CDP-diacylglycerol | mitochondrial membrane | 2.7.7.41 | YALI0E14443g | -
cardiolipin synthase | CDP-diacylglycerol + phosphatidylglycerol => H+ + CMP + cardiolipin | mitochondrial membrane | 2.7.8.- | YALI0F23837g | -
CL phospholipase | H2O + cardiolipin => H+ + monolysocardiolipin + fatty acid | mitochondrial membrane | 3.5.1.- | YALI0D17842g | 22345606
MLCL:PC acyltransferase | phosphatidylcholine + monolysocardiolipin <=> cardiolipin + 1-acylglycerophosphocholine | mitochondrial membrane | 2.3.1.23 | YALI0C14036g | 22345606
phosphatidylglycerolphosphate synthase | glycerol 3-phosphate + CDP-diacylglycerol => H+ + CMP + 3-(3-sn-phosphatidyl)-sn-glycerol 1-phosphate | mitochondrial membrane | 2.7.8.5 | YALI0E14102g | -
PGP phosphatase | H2O + 3-(3-sn-phosphatidyl)-sn-glycerol 1-phosphate => phosphate + phosphatidylglycerol | mitochondrial membrane | 3.1.3.27 | YALI0A14157g | 22345606
PG phospholipase C | H2O + phosphatidylglycerol => H+ + glycerol 3-phosphate + diglyceride | mitochondrial membrane | 3.1.4.- | YALI0F08217g | 22345606
choline/ethanolaminephosphotransferase | CDP-ethanolamine + diglyceride => H+ + CMP + phosphatidylethanolamine | endoplasmic reticulum membrane | 2.7.8.1 | YALI0C10989g | -
phosphatidylethanolamine methyltransferase | S-adenosyl-L-methionine + phosphatidylethanolamine => H+ + S-adenosyl-L-homocysteine + phosphatidyl-N-methylethanolamine | endoplasmic reticulum membrane | 2.1.1.17 | YALI0E06061g or YALI0E12441g | -
phospholipid methyltransferase | S-adenosyl-L-methionine + phosphatidyl-N-methylethanolamine => H+ + S-adenosyl-L-homocysteine + phosphatidyl-N,N-dimethylethanolamine | endoplasmic reticulum membrane | 2.1.1.71 | YALI0E12441g | -
phospholipid methyltransferase | S-adenosyl-L-methionine + phosphatidyl-N,N-dimethylethanolamine => H+ + S-adenosyl-L-homocysteine + phosphatidylcholine | endoplasmic reticulum membrane | 2.1.1.71 | YALI0E12441g | -
PC phospholipase B | H2O + phosphatidylcholine => H+ + 1-acylglycerophosphocholine + fatty acid | endoplasmic reticulum membrane | 3.1.1.5 | YALI0B11044g | 22345606
LPC phospholipase B | H2O + 1-acylglycerophosphocholine => H+ + sn-glycero-3-phosphocholine + fatty acid | endoplasmic reticulum membrane | 3.1.1.5 | YALI0B11044g | 22345606
cholinephosphotransferase | CDP-choline + diglyceride => H+ + CMP + phosphatidylcholine | endoplasmic reticulum membrane | 2.7.8.2 | YALI0C10989g | -
ethanolamine kinase | ATP + ethanolamine => ADP + H+ + O-phosphoethanolamine | cytoplasm | 2.7.1.32, 2.7.1.82 | YALI0E16907g | 9506987
phosphoethanolamine cytidyltransferase | CTP + H+ + O-phosphoethanolamine => CDP-ethanolamine + diphosphate | cytoplasm | 2.7.7.14 | YALI0C06303g | -
glycerol-3-phosphate dehydrogenase (NAD) | dihydroxyacetone phosphate + H+ + NADH => glycerol 3-phosphate + NAD | cytoplasm | 1.1.1.8 | YALI0B02948g | 8196651
glycerol-3-phosphate/dihydroxyacetone phosphate acyltransferase | dihydroxyacetone phosphate + acyl-CoA => CoA + acylglycerone phosphate | endoplasmic reticulum membrane | 2.3.1.42 | YALI0C00209g | -
glycerol-3-phosphate/dihydroxyacetone phosphate acyltransferase | dihydroxyacetone phosphate + acyl-CoA => CoA + acylglycerone phosphate | lipid particle | 2.3.1.42 | YALI0C00209g | -
acyldihydroxyacetonephosphate reductase | H+ + NADPH + acylglycerone phosphate <=> NADP(+) + 1-acyl-sn-glycerol 3-phosphate | lipid particle | - | - | -
glycerol-3-phosphate/dihydroxyacetone phosphate acyltransferase | glycerol 3-phosphate + acyl-CoA => CoA + 1-acyl-sn-glycerol 3-phosphate | endoplasmic reticulum membrane | 2.3.1.15 | YALI0C00209g | -
glycerophosphodiester phosphodiesterase (glycerophosphocholine) | H2O + sn-glycero-3-phosphocholine => choline + glycerol 3-phosphate + H+ | cytoplasm | 3.1.4.46 | YALI0E32791g | 16141200
choline kinase | ATP + choline => ADP + choline phosphate + H+ | cytoplasm | 2.7.1.32 | YALI0E16907g | 10329685
choline phosphate cytididyltransferase | choline phosphate + CTP + H+ => CDP-choline + diphosphate | cytoplasm | 2.7.7.15 | YALI0D18271g | -
phosphatidylserine decarboxylase | H+ + phosphatidyl-L-serine => CO2 + phosphatidylethanolamine | mitochondrial membrane | 4.1.1.65 | YALI0D21604g | -
phosphatidylserine decarboxylase | H+ + phosphatidyl-L-serine => CO2 + phosphatidylethanolamine | Golgi membrane | 4.1.1.65 | YALI0D03480g | -
phosphatidylserine decarboxylase | H+ + phosphatidyl-L-serine => CO2 + phosphatidylethanolamine | vacuolar membrane | 4.1.1.65 | YALI0D03480g | -
phospholipase D | H2O + phosphatidylcholine => choline + H+ + phosphatidate | cell envelope | - | YALI0E18898g | -
DAG kinase | CTP + diglyceride => H+ + CDP + phosphatidate | endoplasmic reticulum membrane | 2.7.1.174 | YALI0F19052g | 22345606
CDP-diacylglycerol synthase | H+ + CTP + phosphatidate <=> diphosphate + CDP-diacylglycerol | endoplasmic reticulum membrane | 2.7.7.41 | YALI0E14443g | -
phosphatidylinositol synthase | myo-inositol + CDP-diacylglycerol => H+ + CMP + 1-phosphatidyl-1D-myo-inositol | endoplasmic reticulum membrane | 2.7.8.11 | YALI0F20328g | -
PS synthase | L-serine + CDP-diacylglycerol => H+ + CMP + phosphatidyl-L-serine | endoplasmic reticulum membrane | 2.7.8.8 | YALI0D08514g | -
PC phospholipase B | H2O + phosphatidylcholine => H+ + 1-acylglycerophosphocholine + fatty acid | cell envelope | 3.1.1.5 | YALI0E16060g or YALI0D08206g or YALI0B01771g or YALI0E22462g | 22345606
LPC phospholipase B | H2O + 1-acylglycerophosphocholine => H+ + sn-glycero-3-phosphocholine + fatty acid | cell envelope | 3.1.1.5 | YALI0E16060g or YALI0D08206g or YALI0B01771g or YALI0E22462g | 22345606
PE phospholipase B | H2O + phosphatidylethanolamine => H+ + fatty acid + 1-acylglycerophosphoethanolamine | cell envelope | 3.1.1.5 | YALI0E16060g or YALI0D08206g or YALI0B01771g or YALI0E22462g | 22345606
LPE phospholipase B | H2O + 1-acylglycerophosphoethanolamine => H+ + sn-glycero-3-phosphoethanolamine + fatty acid | cell envelope | 3.1.1.5 | YALI0E16060g or YALI0D08206g or YALI0B01771g or YALI0E22462g | 22345606
PS phospholipase B | H2O + phosphatidyl-L-serine => H+ + fatty acid + 1-acylglycerophosphoserine | cell envelope | 3.1.1.5 | YALI0E16060g or YALI0D08206g or YALI0B01771g or YALI0E22462g | 22345606
LPS phospholipase B | H2O + 1-acylglycerophosphoserine => H+ + sn-glycero-3-phosphoserine + fatty acid | cell envelope | 3.1.1.5 | YALI0E16060g or YALI0D08206g or YALI0B01771g or YALI0E22462g | 22345606
PI phospholipase B | H2O + 1-phosphatidyl-1D-myo-inositol => H+ + fatty acid + 1-acylglycerophosphoinositol | cell envelope | 3.1.1.5 | YALI0E16060g or YALI0D08206g or YALI0B01771g or YALI0E22462g | 22345606
LPI phospholipase B | H2O + 1-acylglycerophosphoinositol => H+ + 1-(sn-glycero-3-phospho)-1D-myo-inositol + fatty acid | cell envelope | 3.1.1.5 | YALI0E16060g or YALI0D08206g or YALI0B01771g or YALI0E22462g | 22345606
DGPP phosphatase | H2O + 1,2-diacylglycerol 3-diphosphate => phosphate + H+ + phosphatidate | vacuolar membrane | 3.1.3.4, 3.1.3.81 | YALI0B14531g | 22345606
lysoPA phosphatase, vacuolar membrane | H2O + 1-acyl-sn-glycerol 3-phosphate => phosphate + 1-monoglyceride | vacuolar membrane | 3.1.3.4, 3.1.3.81 | YALI0B14531g | 22345606
PC phospholipase A2, lipid particle | H2O + phosphatidylcholine => H+ + fatty acid + 1-acylglycerophosphocholine | lipid particle | 3.1.1.3 | YALI0F10010g | 22345606
PE phospholipase A2, lipid particle | H2O + phosphatidylethanolamine => H+ + fatty acid + 1-acylglycerophosphoethanolamine | lipid particle | 3.1.1.3 | YALI0F10010g | 22345606
glycerol-3-phosphate dehydrogenase (fad) | FAD + glycerol 3-phosphate => dihydroxyacetone phosphate + FADH2 | mitochondrion | 1.1.5.3 | YALI0B13970g | -
glycerol-3-phosphate dehydrogenase (NAD) | dihydroxyacetone phosphate + H+ + NADH => glycerol 3-phosphate + NAD | mitochondrion | 1.1.1.8 | YALI0B02948g | -

Subsystem: Glycerophospholipid metabolism